Pathway: Carotenoid biosynthesis - Paenibacillus sp. FSL R7-0331
KEGG pathway paee00906
Organism: Paenibacillus sp. FSL R7-0331 (Prokaryotes > Bacteria > Bacilli > Paenibacillus)
The steps and any description are KEGG's general ones. This genome's genes are matched to them by orthology.
Class: Metabolism > Metabolism of terpenoids and polyketides

[Staphyloxanthin biosynthesis, bacteria, farnesyl-PP => staphyloxanthin (module M01038, partly present)]
Step 1: trans,trans-Farnesyl diphosphate => Presqualene diphosphate. 2 trans,trans-Farnesyl diphosphate <=> Diphosphate + Presqualene diphosphate (R00702, EC 2.5.1.96). Catalysed by 4,4'-diapophytoene synthase: R70331_29475.
Step 2: Presqualene diphosphate => 4,4'-Diapophytoene. Presqualene diphosphate <=> 4,4'-Diapophytoene + Diphosphate (R09793, EC 2.5.1.96). Catalysed by 4,4'-diapophytoene synthase: R70331_29475.
Step 3: 4,4'-Diapophytoene => 4,4'-Diaponeurosporene. 4,4'-Diapophytoene + 3 FAD <=> 4,4'-Diaponeurosporene + 3 FADH2 (R07653, EC 1.3.8.2). Catalysed by 4,4'-diapophytoene desaturase: R70331_29485.
Step 4: 4,4'-Diaponeurosporene => 4,4'-Diaponeurosporen-4-al. 4,4'-Diaponeurosporene + 2 Reduced acceptor + 2 Oxygen <=> 4,4'-Diaponeurosporen-4-al + 2 Acceptor + 3 H2O (R09727, EC 1.14.99.44). Catalysed by diapolycopene oxygenase: R70331_29455.
Step 5: 4,4'-Diaponeurosporen-4-al => 4,4'-Diaponeurosporenic acid. 4,4'-Diaponeurosporen-4-al + Reduced acceptor + Oxygen <=> 4,4'-Diaponeurosporenic acid + Acceptor + H2O (R09728, EC 1.2.99.-). Catalysed by diapolycopene oxygenase: R70331_29455.
Step 6: 4,4'-Diaponeurosporenic acid => Glucosyl-4,4'-diaponeurosporenoate. Reaction R07655. No gene is listed for this step.
Step 7: Glucosyl-4,4'-diaponeurosporenoate => Staphyloxanthin. Reaction R07656. No gene is listed for this step.

[Further reactions]
- 15-cis-Phytoene => all-trans-Phytofluene. 15-cis-Phytoene + Acceptor <=> all-trans-Phytofluene + Reduced acceptor (R09692, EC 1.3.99.28, 1.3.99.29, 1.3.99.31). Catalysed by phytoene desaturase: R70331_29480.
- all-trans-Phytofluene => all-trans-zeta-Carotene. all-trans-Phytofluene + Acceptor <=> all-trans-zeta-Carotene + Reduced acceptor (R04787, EC 1.3.99.28, 1.3.99.29, 1.3.99.31). Catalysed by phytoene desaturase: R70331_29480.
- all-trans-zeta-Carotene => all-trans-Neurosporene. all-trans-zeta-Carotene + Reduced acceptor + Oxygen <=> all-trans-Neurosporene + 2 H2O + Acceptor (R04798, EC 1.3.99.26, 1.3.99.28, 1.3.99.31). Catalysed by phytoene desaturase: R70331_29480.
- all-trans-Neurosporene => Lycopene. all-trans-Neurosporene + Reduced acceptor + Oxygen <=> Lycopene + Acceptor + 2 H2O (R04800, EC 1.3.99.26, 1.3.99.31). Catalysed by phytoene desaturase: R70331_29480.
- 4,4'-Diaponeurosporene => 4,4'-Diaponeurosporenic acid. 4,4'-Diaponeurosporene + 3 Reduced acceptor + 3 Oxygen <=> 4,4'-Diaponeurosporenic acid + 3 Acceptor + 4 H2O (R07654). Catalysed by diapolycopene oxygenase: R70331_29455.
- 4,4'-Diaponeurosporene => 4,4'-Diapolycopene. 4,4'-Diaponeurosporene + FAD <=> 4,4'-Diapolycopene + FADH2 (R09746, EC 1.3.8.2). Catalysed by 4,4'-diapophytoene desaturase: R70331_29485.
- 4,4'-Diapolycopene => 4,4'-Diapolycopenedial. 4,4'-Diapolycopene + 4 Reduced acceptor + 4 Oxygen <=> 4,4'-Diapolycopenedial + 4 Acceptor + 6 H2O (R09671, EC 1.14.99.44). Catalysed by diapolycopene oxygenase: R70331_29455.
